Brucella melitensis 16M SEED model (ModelSEED/ProjectNotebooks): Glycolysis and Gluconeogenesis
Organism: Brucella melitensis
5 reactions and 6 genes.

1. D-Glyceraldehyde-3-phosphate:NAD+ oxidoreductase(phosphorylating), EC 1.2.1.12
   NAD + Phosphate + Glyceraldehyde3-phosphate ⇌ NADH + 1,3-Bisphospho-D-glycerate  (cytosol)
   Genes: peg.309

2. ATP:3-phospho-D-glycerate 1-phosphotransferase, EC 2.7.2.3
   ATP + H+ + 3-Phosphoglycerate ⇌ ADP + 1,3-Bisphospho-D-glycerate  (cytosol)
   Genes: peg.308

3. 2-Phospho-D-glycerate hydro-lyase, EC 4.2.1.11
   2-Phospho-D-glycerate ⇌ H2O + Phosphoenolpyruvate  (cytosol)
   Genes: peg.850

4. D-Fructose-1,6-bisphosphate 1-phosphohydrolase, EC 3.1.3.11
   H2O + D-fructose-1,6-bisphosphate → Phosphate + H+ + D-fructose-6-phosphate  (cytosol)
   Genes: peg.2482 or peg.725

5. 2-Phospho-D-glycerate 2,3-phosphomutase, EC 5.4.2.1
   2-Phospho-D-glycerate ⇌ 3-Phosphoglycerate  (cytosol)
   Genes: peg.2307